A KEGG organism pathway
Organism: Cycloclasticus sp. PY97N (Prokaryotes > Bacteria > other Gammaproteobacteria > Cycloclasticus)
Genes are placed on KEGG's reference pathway by orthology. The organism may not use every step.
Only part of this genome's gene assignments is listed here.

Reaction sequence 1
1) Pyruvate + Thiamin diphosphate => 2-(alpha-Hydroxyethyl)thiamine diphosphate. Pyruvate + Thiamin diphosphate <=> 2-(alpha-Hydroxyethyl)thiamine diphosphate + CO2 (R00014, EC 1.2.4.1). Catalysed by pyruvate dehydrogenase E1 component: aceE (CPC19_03285).
2) 2-(alpha-Hydroxyethyl)thiamine diphosphate + Enzyme N6-(lipoyl)lysine <=> [Dihydrolipoyllysine-residue acetyltransferase] S-acetyldihydrolipoyllysine + Thiamin diphosphate (R03270, EC 1.2.4.1). Catalysed by pyruvate dehydrogenase E1 component: aceE.
3) [Dihydrolipoyllysine-residue acetyltransferase] S-acetyldihydrolipoyllysine => Acetyl-CoA + Enzyme N6-(dihydrolipoyl)lysine. Acetyl-CoA + Enzyme N6-(dihydrolipoyl)lysine <=> CoA + [Dihydrolipoyllysine-residue acetyltransferase] S-acetyldihydrolipoyllysine (R02569, EC 2.3.1.12). Catalysed by pyruvate dehydrogenase E2 component (dihydrolipoyllysine-residue acetyltransferase): aceF (CPC19_03290).
- Alternative to steps 1-3: Pyruvate => Acetyl-CoA. Pyruvate + CoA + NAD+ <=> Acetyl-CoA + CO2 + NADH + H+ (R00209, EC 1.2.1.104). Catalysed by pyruvate dehydrogenase E1 component: aceE; dihydrolipoyl dehydrogenase: lpdA (CPC19_03295), lpdA (CPC19_05700); pyruvate dehydrogenase E2 component (dihydrolipoyllysine-residue acetyltransferase): aceF.
4) Enzyme N6-(dihydrolipoyl)lysine <=> Enzyme N6-(lipoyl)lysine. Enzyme N6-(dihydrolipoyl)lysine + NAD+ <=> Enzyme N6-(lipoyl)lysine + NADH + H+ (R07618, EC 1.8.1.4). Catalysed by dihydrolipoyl dehydrogenase: lpdA.

Reaction sequence 2 (genes listed for only part of it)
1) Octanoyl-[acp] => [Lipoyl-carrier protein E2]-N6-octanoyl-L-lysine. Reaction R12427.
2) [Lipoyl-carrier protein E2]-N6-octanoyl-L-lysine => Enzyme N6-(dihydrolipoyl)lysine. [Lipoyl-carrier protein E2]-N6-octanoyl-L-lysine + [Fe-S] cluster scaffold protein carrying a [4Fe-4S]2+ cluster + 2 S-Adenosyl-L-methionine + 2 Reduced [2Fe-2S] ferredoxin + 8 H+ <=> Enzyme N6-(dihydrolipoyl)lysine + [Fe-S] cluster scaffold protein + 2 Hydrogen sulfide + 4 Fe2+ + 2 L-Methionine + 2 5'-Deoxyadenosine + 2 Oxidized [2Fe-2S] ferredoxin (R12423, EC 2.8.1.8). Catalysed by lipoyl synthase: lipA (CPC19_04050).
3) From the substrate of step 1: Octanoyl-[acp] => [Glycine cleavage system H]-N6-octanoyl-L-lysine. Reaction R12428.
4) [Glycine cleavage system H]-N6-octanoyl-L-lysine => Dihydrolipoylprotein. [Glycine cleavage system H]-N6-octanoyl-L-lysine + [Fe-S] cluster scaffold protein carrying a [4Fe-4S]2+ cluster + 2 S-Adenosyl-L-methionine + 2 Reduced [2Fe-2S] ferredoxin + 8 H+ <=> Dihydrolipoylprotein + [Fe-S] cluster scaffold protein + 2 Hydrogen sulfide + 4 Fe2+ + 2 L-Methionine + 2 5'-Deoxyadenosine + 2 Oxidized [2Fe-2S] ferredoxin (R12424, EC 2.8.1.8). Catalysed by lipoyl synthase: lipA.

Reaction sequence 3 (genes listed for only part of it)
1) Glycine + Lipoylprotein => [Protein]-S8-aminomethyldihydrolipoyllysine + CO2. Reaction R03425.
2) [Protein]-S8-aminomethyldihydrolipoyllysine + Tetrahydrofolate <=> Dihydrolipoylprotein + 5,10-Methylenetetrahydrofolate + Ammonia (R04125, EC 2.1.2.10). Catalysed by glycine cleavage system T protein (aminomethyltransferase): gcvT (CPC19_03040).
3) Dihydrolipoylprotein <=> Lipoylprotein. Dihydrolipoylprotein + NAD+ <=> Lipoylprotein + NADH + H+ (R03815, EC 1.8.1.4). Catalysed by dihydrolipoyl dehydrogenase: lpdA.
4) From the substrate of step 2: Glycine + Tetrahydrofolate => Ammonia + 5,10-Methylenetetrahydrofolate. Glycine + Tetrahydrofolate + NAD+ <=> 5,10-Methylenetetrahydrofolate + Ammonia + CO2 + NADH + H+ (R01221, EC 1.4.1.27). Catalysed by dihydrolipoyl dehydrogenase: lpdA; glycine cleavage system T protein (aminomethyltransferase): gcvT; glycine cleavage system H protein: gcvH (CPC19_03045).

Further reactions
- Links Enzyme N6-(dihydrolipoyl)lysine + 2-Methylpropanoyl-CoA and [Dihydrolipoyllysine-residue (2-methylpropanoyl)transferase] S-(2-methylpropanoyl)dihydrolipoyllysine. 2-Methylpropanoyl-CoA + Enzyme N6-(dihydrolipoyl)lysine <=> CoA + [Dihydrolipoyllysine-residue (2-methylpropanoyl)transferase] S-(2-methylpropanoyl)dihydrolipoyllysine (R02662, EC 2.3.1.168). Catalysed by 2-oxoisovalerate dehydrogenase E2 component (dihydrolipoyl transacylase): CPC19_05905.
- Links Enzyme N6-(dihydrolipoyl)lysine + (S)-2-Methylbutanoyl-CoA and [Dihydrolipoyllysine-residue (2-methylpropanoyl)transferase] S-(2-methylbutanoyl)dihydrolipoyllysine. (S)-2-Methylbutanoyl-CoA + Enzyme N6-(dihydrolipoyl)lysine <=> CoA + [Dihydrolipoyllysine-residue (2-methylpropanoyl)transferase] S-(2-methylbutanoyl)dihydrolipoyllysine (R03174, EC 2.3.1.168). Catalysed by 2-oxoisovalerate dehydrogenase E2 component (dihydrolipoyl transacylase): CPC19_05905.
- Links Enzyme N6-(dihydrolipoyl)lysine + 3-Methylbutanoyl-CoA and [Dihydrolipoyllysine-residue (2-methylpropanoyl)transferase] S-(3-methylbutanoyl)dihydrolipoyllysine. 3-Methylbutanoyl-CoA + Enzyme N6-(dihydrolipoyl)lysine <=> CoA + [Dihydrolipoyllysine-residue (2-methylpropanoyl)transferase] S-(3-methylbutanoyl)dihydrolipoyllysine (R04097, EC 2.3.1.168). Catalysed by 2-oxoisovalerate dehydrogenase E2 component (dihydrolipoyl transacylase): CPC19_05905.
- 2-Oxoglutarate + Thiamin diphosphate => 3-Carboxy-1-hydroxypropyl-ThPP. 2-Oxoglutarate + Thiamin diphosphate <=> 3-Carboxy-1-hydroxypropyl-ThPP + CO2 (R00621, EC 1.2.4.2). Catalysed by 2-oxoglutarate dehydrogenase E1 component: sucA (CPC19_05710).
- 3-Carboxy-1-hydroxypropyl-ThPP + Enzyme N6-(lipoyl)lysine <=> [Dihydrolipoyllysine-residue succinyltransferase] S-succinyldihydrolipoyllysine + Thiamin diphosphate (R03316, EC 1.2.4.2). Catalysed by 2-oxoglutarate dehydrogenase E1 component: sucA.
- Links Thiamin diphosphate + 3-Methyl-2-oxobutanoic acid and 2-Methyl-1-hydroxypropyl-ThPP. 3-Methyl-2-oxobutanoic acid + Thiamin diphosphate <=> 2-Methyl-1-hydroxypropyl-ThPP + CO2 (R07599, EC 1.2.4.4). Catalysed by 2-oxoisovalerate dehydrogenase E1 component subunit alpha: pdhA (CPC19_05915); 2-oxoisovalerate dehydrogenase E1 component subunit beta: CPC19_05910.
- Links 2-Methyl-1-hydroxypropyl-ThPP + Enzyme N6-(lipoyl)lysine and Thiamin diphosphate + [Dihydrolipoyllysine-residue (2-methylpropanoyl)transferase] S-(2-methylpropanoyl)dihydrolipoyllysine. 2-Methyl-1-hydroxypropyl-ThPP + Enzyme N6-(lipoyl)lysine <=> [Dihydrolipoyllysine-residue (2-methylpropanoyl)transferase] S-(2-methylpropanoyl)dihydrolipoyllysine + Thiamin diphosphate (R07600, EC 1.2.4.4). Catalysed by 2-oxoisovalerate dehydrogenase E1 component subunit alpha: pdhA; 2-oxoisovalerate dehydrogenase E1 component subunit beta: CPC19_05910.
- Links Thiamin diphosphate + 4-Methyl-2-oxopentanoate and 3-Methyl-1-hydroxybutyl-ThPP. 4-Methyl-2-oxopentanoate + Thiamin diphosphate <=> 3-Methyl-1-hydroxybutyl-ThPP + CO2 (R07601, EC 1.2.4.4). Catalysed by 2-oxoisovalerate dehydrogenase E1 component subunit alpha: pdhA; 2-oxoisovalerate dehydrogenase E1 component subunit beta: CPC19_05910.
- Links 3-Methyl-1-hydroxybutyl-ThPP + Enzyme N6-(lipoyl)lysine and Thiamin diphosphate + [Dihydrolipoyllysine-residue (2-methylpropanoyl)transferase] S-(3-methylbutanoyl)dihydrolipoyllysine. 3-Methyl-1-hydroxybutyl-ThPP + Enzyme N6-(lipoyl)lysine <=> [Dihydrolipoyllysine-residue (2-methylpropanoyl)transferase] S-(3-methylbutanoyl)dihydrolipoyllysine + Thiamin diphosphate (R07602, EC 1.2.4.4). Catalysed by 2-oxoisovalerate dehydrogenase E1 component subunit alpha: pdhA; 2-oxoisovalerate dehydrogenase E1 component subunit beta: CPC19_05910.
- Links Thiamin diphosphate + (S)-3-Methyl-2-oxopentanoic acid and 2-Methyl-1-hydroxybutyl-ThPP. (S)-3-Methyl-2-oxopentanoic acid + Thiamin diphosphate <=> 2-Methyl-1-hydroxybutyl-ThPP + CO2 (R07603, EC 1.2.4.4). Catalysed by 2-oxoisovalerate dehydrogenase E1 component subunit alpha: pdhA; 2-oxoisovalerate dehydrogenase E1 component subunit beta: CPC19_05910.
- Links 2-Methyl-1-hydroxybutyl-ThPP + Enzyme N6-(lipoyl)lysine and Thiamin diphosphate + [Dihydrolipoyllysine-residue (2-methylpropanoyl)transferase] S-(2-methylbutanoyl)dihydrolipoyllysine. 2-Methyl-1-hydroxybutyl-ThPP + Enzyme N6-(lipoyl)lysine <=> [Dihydrolipoyllysine-residue (2-methylpropanoyl)transferase] S-(2-methylbutanoyl)dihydrolipoyllysine + Thiamin diphosphate (R07604, EC 1.2.4.4). Catalysed by 2-oxoisovalerate dehydrogenase E1 component subunit alpha: pdhA; 2-oxoisovalerate dehydrogenase E1 component subunit beta: CPC19_05910.

This pathway is Lipoic acid metabolism - Cycloclasticus sp. PY97N.
KEGG pathway cyy00785
Class: Metabolism > Metabolism of cofactors and vitamins

Modules complete in this genome
- Pyruvate oxidation, pyruvate => acetyl-CoA (M00307)
- Lipoic acid biosynthesis, plants and bacteria, octanoyl-ACP => dihydrolipoyl-E2/H (M00881)
